gapfilled_cpd00017_c0 (C-CoMP-STC/GEM-mit1002): Lipopolysaccharide biosynthesis
Organism: an organism or community that the file does not name
13 reactions and 13 genes.
The model file names no subsystems; reactions are grouped by the subsystem or pathway that their identifiers have in BiGG, VMH, KEGG or MetaCyc, so a group may be only a fragment of its pathway.

1. phosphoenolpyruvate:D-arabinose-5-phosphate C-(1-carboxyvinyl)transferase (phosphate-hydrolysing, 2-carboxy-2-oxoethyl-forming), EC 2.5.1.55, 4.1.2.16
   H2O + Phosphoenolpyruvate + D-Arabinose5-phosphate -> Phosphate + 3-Deoxy-D-manno-octulosonate8-phosphate  (cytosol)
   Genes: 1456

2. 3-Deoxy-D-manno-octulosonate-8-phosphate 8-phosphohydrolase, EC 3.1.3.45
   H2O + 3-Deoxy-D-manno-octulosonate8-phosphate -> Phosphate + KDO  (cytosol)
   Genes: 811

3. CTP:3-deoxy-D-manno-octulosonate cytidylyltransferase, EC 2.7.7.38
   CTP + KDO -> PPi + H+ + CMP-KDO  (cytosol)
   Genes: 1851

4. CMP-3-deoxy-D-manno-oct-2-ulosonate:(KDO)-lipid IVA 3-deoxy-D-manno-oct-2-ulosonate transferase, EC 2.4.99.13
   CMP-KDO + KDO-lipid IV(A) <-> CMP + H+ + kdo2-lipid iva  (cytosol)
   Genes: 378

5. Endotoxin Synthesis (lauroyl transferase), EC 2.3.1.-, 2.3.1.241
   kdo2-lipid iva + Dodecanoyl-ACP -> Lauroyl-KDO2-lipid IV(A) + ACP  (cytosol)
   Genes: 2781

6. CMP-3-deoxy-D-manno-oct-2-ulosonate:lipid IVA 3-deoxy-D-manno-oct-2-ulosonate transferase, EC 2.4.99.12
   CMP-KDO + Lipid IV(A) <-> CMP + H+ + KDO-lipid IV(A)  (cytosol)
   Genes: 378

7. ATP:(KDO)-lipid IVA 3-deoxy-alpha-D-manno-oct-2-ulopyranose 4-phosphotransferase, EC 2.7.1.166
   ATP + KDO-lipid IV(A) -> ADP + H+ + 4-O-Phospho-alpha-Kdo-(2->6)-lipid IVA  (cytosol)
   Genes: 55

8. (R)-3-Hydroxytetradecanoly-[acyl-carrier-protein]:UDP-N-acetyl-glucosamine 3-O-(3-hydroxytetradecanoyl)transferase, EC 2.3.1.129
   UDP-N-acetylglucosamine + H+ + HMA -> UDP-3-O-(beta-hydroxymyristoyl)-N-acetylglucosamine + ACP  (cytosol)
   Genes: 989 or 1665

9. UDP-3-O-[(3R)-3-hydroxymyristoyl]-N-acetylglucosamine amidohydrolase, EC 3.5.1.108
   H2O + UDP-3-O-(beta-hydroxymyristoyl)-N-acetylglucosamine <-> Acetate + UDP-3-O-(beta-hydroxymyristoyl)-D-glucosamine  (cytosol)
   Genes: 2916

10. (3R)-3-hydroxymyristoyl-[acyl-carrier protein]:UDP-3-O-[(3R)-3-hydroxymyristoyl]-alpha-D-glucosamine N-acetyltransferase, EC 2.3.1.191
   UDP-3-O-(beta-hydroxymyristoyl)-D-glucosamine + HMA -> UDP-2,3-bis(3-hydroxytetradecanoyl)glucosamine + ACP  (cytosol)
   Genes: 2613

11. UDP-2,3-bis(3-hydroxytetradecanoyl)glucosamine:2,3-bis-(3-hydroxytetradecanoyl)-alpha-D-glucosaminyl-1-phosphate 2,3-bis(3-hydroxytetradecanoyl)-glucosaminyltransferase, EC 2.4.1.182
   UDP-2,3-bis(3-hydroxytetradecanoyl)glucosamine + Lipid X <-> UDP + Lipid A disaccharide  (cytosol)
   Genes: 990

12. ATP:2,3,2',3'-tetrakis(3-hydroxytetradecanoyl)-D-glucosaminyl-beta-D-1,6-glucosaminyl-alpha-phosphate 4-O'-phosphotransferase, EC 2.7.1.130
   ATP + Lipid A disaccharide -> ADP + H+ + Lipid IV(A)  (cytosol)
   Genes: 1849

13. UDP-2,3-bis[(3R)-3-hydroxymyristoyl]-alpha-D-glucosamine 2,3-bis[(3R)-3-hydroxymyristoyl]-beta-D-glucosaminyl 1-phosphate phosphohydrolase, EC 3.6.1.54
   H2O + UDP-2,3-bis(3-hydroxytetradecanoyl)glucosamine -> 2 H+ + UMP + Lipid X  (cytosol)
   Genes: 2417

Genes: 1849, 1456, 811, 990, 2613, 2916, 1851, 2781, 378, 989, 1665, 2417, 55